One subsystem of AGORA 1.03 Mesorhizobium loti MAFF303099, a genome-scale metabolic model of Mesorhizobium loti MAFF303099: 29 reactions and 29 genes.

reaction | equation | compartment | EC | gene rule | PMID
Cobinamide adenyltransferase | ATP + Cobinamide + H+ <=> Adenosyl cobinamide + triphosphate(5-) | cytosol | 2.5.1.17 | g.571.peg.16 | -
Adenosyl cobinamide kinase | Adenosyl cobinamide + ATP => Adenosyl cobinamide phosphate + ADP + H+ | cytosol | 2.7.1.156 | g.571.peg.120 | -
Adenosyl cobinamide phosphate guanyltransferase | Adenosyl cobinamide phosphate + GTP + H+ => Adenosine-GDP-cobinamide + Diphosphate | cytosol | 2.7.7.62 | 266835.1.peg.1031 | -
Adenosylcobalamin 5-phosphate synthase | Adenosine-GDP-cobinamide + N1-(alpha-D-ribosyl)-5,6-dimethylbenzimidazole => Adenosylcobalamin + GMP + H+ | cytosol | 2.7.8.26 | 266835.1.peg.1093 | -
Adenosyl cobinamide kinase (GTP) | Adenosyl cobinamide + GTP => Adenosyl cobinamide phosphate + GDP + H+ | cytosol | - | g.571.peg.120 | -
cobaltochelatase | ATP + Co2+ + H2O + Hydrogenobyrinate a,c diamide => ADP + Cob(II)yrinate a,c diamide + 3 H+ + phosphate | cytosol | 6.6.1.2 | 266835.1.peg.1081 or 266835.1.peg.2745 or 266835.1.peg.2747 | -
cob(II)yrinic acid a,c-diamide reductase | 2 Cob(II)yrinate a,c diamide + NADH => 2 Cob(I)yrinate a,c diamide + H+ + NAD+ | cytosol | - | 266835.1.peg.1030 or 266835.1.peg.2681 | -
cob(I)yrinic acid a,c-diamide adenosyltransferase | ATP + Cob(I)yrinate a,c diamide + H+ => Adenosyl cobyrinate diamide + triphosphate(5-) | cytosol | 2.5.1.17 | 266835.1.peg.1030 or 266835.1.peg.2681 | -
adenosylcobyric acid synthase (glutamine-hydrolysing) | Adenosyl cobyrinate diamide + 4 ATP + 4 L-glutamine + 4 H2O => adenosyl-cobyric acid + 4 ADP + 4 L-glutamate(1-) + 4 H+ + 4 phosphate | cytosol | 6.3.5.10 | 266835.1.peg.949 | -
adenosylcobinamide-phosphate synthase | adenosyl-cobyric acid + 1-Aminopropan-2-ol + ATP => Adenosyl cobinamide + ADP + H+ + phosphate | cytosol | 6.3.1.10 | g.571.peg.334 | -
adenosylcobinamide-phosphate synthase | adenosyl-cobyric acid + D-1-Aminopropan-2-ol O-phosphate + ATP => Adenosyl cobinamide phosphate + ADP + H+ + phosphate | cytosol | 6.3.1.10 | 266835.1.peg.1029 | -
precorrin-2 C20-methyltransferase | S-Adenosyl-L-methionine + cobalt-precorrin 2 => S-Adenosyl-L-homocysteine + cobalt-precorrin 3 + H+ | cytosol | 2.1.1.151 | g.571.peg.895 | -
S adenosyl L methionine precorrin 1 C methyltransferase | S-Adenosyl-L-methionine + Precorrin 1 <=> S-Adenosyl-L-homocysteine + dihydrosirohydrochlorin | cytosol | - | g.571.peg.1898 or g.571.peg.110 | -
S adenosyl L methionine uroporphyrinogen III C methyltransferase | S-Adenosyl-L-methionine + Uroporphyrinogen III <=> S-Adenosyl-L-homocysteine + H+ + Precorrin 1 | cytosol | - | g.571.peg.1898 or g.571.peg.110 | -
precorrin-2 C20-methyltransferase | S-Adenosyl-L-methionine + dihydrosirohydrochlorin => S-Adenosyl-L-homocysteine + H+ + Precorrin 3 A | cytosol | 2.1.1.130 | g.571.peg.895 | -
Cobalamin biosynthesis protein CobG | H+ + 0.5 O2 + Precorrin 3 A <=> Precorrin 3B | cytosol | - | g.571.peg.178 | -
precorrin-3B C17-methyltransferase | S-Adenosyl-L-methionine + Precorrin 3B => S-Adenosyl-L-homocysteine + 3 H+ + Precorrin 4 | cytosol | 2.1.1.131 | g.571.peg.482 | -
precorrin-4 C11-methyltransferase | S-Adenosyl-L-methionine + Precorrin 4 => S-Adenosyl-L-homocysteine + H+ + Precorrin 5 | cytosol | 2.1.1.133 | g.571.peg.184 | -
Precorrin 5 <=> Precorrin 6X | S-Adenosyl-L-methionine + H2O + Precorrin 5 => acetate + S-Adenosyl-L-homocysteine + H+ + Precorrin 6A | cytosol | 2.1.1.152 | g.571.peg.74 | -
precorrin-3B C17-methyltransferase | S-Adenosyl-L-methionine + cobalt-precorrin 3 => S-Adenosyl-L-homocysteine + cobalt-precorrin 4 | cytosol | 2.1.1.131 | g.571.peg.482 | -
precorrin-4 C11-methyltransferase | S-Adenosyl-L-methionine + cobalt-precorrin 4 => S-Adenosyl-L-homocysteine + cobalt-precorrin 5 + H+ | cytosol | 2.1.1.133 | g.571.peg.184 | -
Precorrin-5 C1-methyltransferase, step 1 | cobalt-precorrin 5 + H2O => acetaldehyde + Cobalt-precorrin-5b + H+ | cytosol | - | g.571.peg.4308 | -
precorrin-8X methylmutase | cobalt-precorrin 8 <=> Cobyrinate | cytosol | 5.4.99.60 | 266835.1.peg.1084 | -
Oxygen Independent coproporphyrinogen-III oxidase | 2 S-Adenosyl-L-methionine + Coproporphyrinogen III => 2 CO2 + 2 5-Deoxyadenosine + 2 L-methionine + Protoporphyrinogen IX | cytosol | 1.3.98.3, 1.3.99.22 | g.571.peg.4723 or g.571.peg.4213 or g.571.peg.3969 or g.571.peg.4220 | -
protoporphyrinogen oxidase (anaerobic) | 3 Fumarate + Protoporphyrinogen IX => Protoporphyrin + 3 Succinate | cytosol | 1.3.3.4 | g.571.peg.2842 | -
precorrin-8X methylmutase | H+ + Precorrin 8 => Hydrogenobyrinate | cytosol | 5.4.99.61 | g.571.peg.860 or g.571.peg.5676 | -
alpha-ribazole 5-phosphate phosphatase | N1-(5-Phospho-alpha-D-ribosyl)-5,6-dimethylbenzimidazole + H2O => phosphate + N1-(alpha-D-ribosyl)-5,6-dimethylbenzimidazole | cytosol | 3.1.3.73 | unknown gene | -
sirohydrochlorin ferrochelatase | Fe2+ + sirohydrochlorin => 3 H+ + Siroheme | cytosol | 4.99.1.4 | g.571.peg.1898 | -
threonine-phosphate decarboxylase | H+ + L-Threonine O-3-phosphate => D-1-Aminopropan-2-ol O-phosphate + CO2 | cytosol | - | g.571.peg.463 | -

Subsystem: Vitamin B12 metabolism